813.94 (emmamglass/PATHGENN): Biotin metabolism
Organism: Chlamydia trachomatis
3 reactions and 3 genes.
The model file names no subsystems; reactions are grouped by the subsystem or pathway that their identifiers have in BiGG, VMH, KEGG or MetaCyc, so a group may be only a fragment of its pathway.
Gene identifiers with a prefix, such as ctr:CT_725, appear to be sequence matches in KEGG and can belong to other species.

- BIOT + ATP => Biotinyl-5-AMP + PPi in the cytosol. Biotin:CoA ligase (AMP-forming) (EC 6.2.1.11, 6.3.4.10, 6.3.4.11), encoded by ctr:CT_725 or wci:WS105_0555.
- Apo-[carboxylase] + Biotinyl-5-AMP <=> Holo-[carboxylase] + AMP + 2 H+ in the cytosol. Biotinyl-5'-AMP:apo-[carboxylase] ligase (AMP-forming) (EC 6.3.4.10, 6.3.4.11, 6.3.4.15), encoded by ctr:CT_725 or wci:WS105_0555.
- S-Adenosyl-L-methionine + Malonyl-CoA <=> Malonyl-CoA methyl ester + S-Adenosyl-homocysteine in the cytosol. S-Adenosyl-L-Methionine:Malonyl-Coa O-Methyltransferase (EC 2.1.1.197), encoded by mbd:MEBOL_006868.

Genes: ctr:CT_725, wci:WS105_0555, mbd:MEBOL_006868